One subsystem of GCA_003479805.1 (dienerlab/2026_strain_course), a genome-scale metabolic model of an organism or community that the file does not name: 3 reactions and 2 genes.

reaction | equation | compartment | EC | gene rule | PMID
UDPglucose 4-epimerase | UDP-glucose <=> UDP-galactose | cytosol | 5.1.3.2 | QUHV01000002_1_21 or QUHV01000004_1_62 | -
UDP-N-acetyl-D-glucosamine 4-epimerase | UDP-N-acetylglucosamine <=> UDP-N-acetyl-D-galactosamine | cytosol | 5.1.3.7 | QUHV01000002_1_21 or QUHV01000004_1_62 | -
dTDPglucose 4-epimerase | dTDPglucose <=> dTDP-galactose | cytosol | 5.1.3.2 | QUHV01000002_1_21 or QUHV01000004_1_62 | -

Genes: QUHV01000002_1_21, QUHV01000004_1_62

Subsystem: UDP-alpha-D-galactose biosynthesis